Galactose metabolism in Oscillatoria nigro viridis PCC 7112
Subsystem of EMBL GEMs Oscillatoria nigro viridis PCC 7112, a genome-scale metabolic model of Oscillatoria nigro viridis PCC 7112. It holds 3 reactions and 2 genes.
The model file names no subsystems; reactions are grouped by the subsystem or pathway that their identifiers have in BiGG, VMH, KEGG or MetaCyc, so a group may be only a fragment of its pathway.

1. Galactose 1 phosphate uridylyltransferase (GALT), EC 2.7.7.64
   Alpha-D-Galactose 1-phosphate + H+ + UTP <-> Diphosphate + UDPgalactose  (cytosol)
   Genes: WP_015175463.1 or WP_015178743.1

2. Beta-glucuronidase (tryptophanyl) (GLCAASE3)
   H2O + Tryptophanyl-beta-D-glucuronide -> D-Glucuronate + H+ + L-Tryptophan  (cytosol)

3. Glucuronosyltransferase (tryptophanyl) (GLCURT)
   L-Tryptophan + UDP-D-glucuronate <-> UDP + Tryptophanyl-beta-D-glucuronide  (cytosol)